One subsystem of Roseburia intestinalis L1-82 (cgj-tang/MAMBO_MCMC_run), a genome-scale metabolic model of Roseburia intestinalis: 4 reactions and 6 genes.
The model file names no subsystems; reactions are grouped by the subsystem or pathway that their identifiers have in BiGG, VMH, KEGG or MetaCyc, so a group may be only a fragment of its pathway.

reaction | equation | compartment | EC | gene rule | PMID
alanyl aminopeptidase (cys-gly) | L-cysteinylglycine + H2O -> L-cysteine + Glycine | cytosol | 3.4.11.1 | 0000000.0.peg.1122 [g68] or 0000000.0.peg.2407 [g69] or 0000000.0.peg.834 [g70] | -
3',5'-bisphosphate nucleotidase | H2O + adenosine 3',5'-bismonophosphate(4-) -> AMP + phosphate | cytosol | 3.1.3.7 | - | -
cysteine synthase | O-Acetyl-L-serine + Hydrogen sulfide -> acetate + L-cysteine + H+ | cytosol | 2.5.1.47 | 536231.5.peg.1839 [g205] | -
Sulfate adenyltransferase | ATP + GTP + H2O + sulfate -> 5'-adenylyl sulfate(2-) + GDP + phosphate + Diphosphate | cytosol | 2.7.7.4 | 536231.5.peg.1047 [g565] and 536231.5.peg.1048 [g566] | -

Subsystem: Cysteine Metabolism